Terpenoid backbone biosynthesis in Fructilactobacillus lindneri DSM 20690 = JCM 11027
Subsystem of Lactobacillus lindneri DSM 20690 = JCM 11027 (Tjmoutinho/Lactobacillus), a genome-scale metabolic model of Fructilactobacillus lindneri DSM 20690 = JCM 11027. It holds 9 reactions and 9 genes.
The model file names no subsystems; reactions are grouped by the subsystem or pathway that their identifiers have in BiGG, VMH, KEGG or MetaCyc, so a group may be only a fragment of its pathway.

1. ATP:(R)-mevalonate 5-phosphotransferase, EC 2.7.1.36
   ATP + Mevalonic acid <-> ADP + H+ + 5-phosphomevalonate  (cytosol)
   Genes: 1122148_._5_._peg_._538 or 1122148_._5_._peg_._902

2. ATP:(R)-5-phosphomevalonate phosphotransferase, EC 2.7.4.2
   ATP + H+ + 5-phosphomevalonate <-> ADP + 5-diphosphomevalonate  (cytosol)
   Genes: 1122148_._5_._peg_._540

3. ATP:(R)-5-diphosphomevalonate carboxy-lyase (adding ATP; isopentenyl-diphosphate-forming), EC 4.1.1.33
   ATP + 5-diphosphomevalonate -> ADP + Phosphate + CO2 + Isopentenyldiphosphate  (cytosol)
   Genes: 1122148_._5_._peg_._539

4. trans,trans-Farnesyl-diphosphate:isopentenyl-diphosphate farnesyltranstransferase, EC 2.5.1.29
   Isopentenyldiphosphate + Farnesyldiphosphate -> PPi + H+ + Geranylgeranyl diphosphate  (cytosol)
   Genes: 1122148_._5_._peg_._904

5. Isopentenyl-diphosphate delta3-delta2-isomerase, EC 5.3.3.2
   Isopentenyldiphosphate <-> DMAPP  (cytosol)
   Genes: 1122148_._5_._peg_._541

6. Dimethylallyl-diphosphate:isopentenyl-diphosphate, EC 2.5.1.1
   Isopentenyldiphosphate + DMAPP -> PPi + H+ + Geranyldiphosphate  (cytosol)
   Genes: 1122148_._5_._peg_._587

7. Geranyl-diphosphate:isopentenyl-diphosphate geranyltrans-transferase, EC 2.5.1.10
   Isopentenyldiphosphate + Geranyldiphosphate -> PPi + H+ + Farnesyldiphosphate  (cytosol)
   Genes: 1122148_._5_._peg_._587 or 1122148_._5_._peg_._587

8. Undecaprenyl diphosphate synthase, EC 2.5.1.31
   8 Isopentenyldiphosphate + Farnesyldiphosphate <-> 8 PPi + 8 H+ + Bactoprenyl diphosphate  (cytosol)
   Genes: 1122148_._5_._peg_._417

9. (R)-Mevalonate:NAD+ oxidoreductase (CoA-acetylating), EC 1.1.1.88
   2 NAD + CoA + Mevalonic acid <-> 2 NADH + 2 H+ + HMG-CoA  (cytosol)
   Genes: 1122148_._5_._peg_._1295

Genes: 1122148_._5_._peg_._904, 1122148_._5_._peg_._541, 1122148_._5_._peg_._539, 1122148_._5_._peg_._538, 1122148_._5_._peg_._902, 1122148_._5_._peg_._1295, 1122148_._5_._peg_._587, 1122148_._5_._peg_._540, 1122148_._5_._peg_._417